Pyrimidine synthesis in Mycobacterium abscessus M159
Subsystem of AGORA2 Mycobacterium abscessus M159, a genome-scale metabolic model of Mycobacterium abscessus M159, version 2.01. It holds 12 reactions and 14 genes.
Reactions are grouped by the subsystem they have in other AGORA2 strains.

1. Carbamoyl-Phosphate Synthase (Glutamine-Hydrolysing) (CBPS), EC 6.3.5.5
   2 ATP + L-glutamine + H2O + Bicarbonate → 2 ADP + Carbamoyl phosphate + L-glutamate + 2 H+ + phosphate  (cytoplasm)
   Genes: 1162285.3.1743_1.peg or 1162285.3.1744_4.peg

2. aspartate carbamoyltransferase (ASPCT), EC 2.1.3.2
   L-aspartate + Carbamoyl phosphate → N-Carbamoyl-L-aspartate + H+ + phosphate  (cytoplasm)
   Genes: 1162285.3.1747_5.peg

3. Dihydroorotase (DHORTS), EC 3.5.2.3
   (S)-dihydroorotate + H2O ⇌ N-Carbamoyl-L-aspartate + H+  (cytoplasm)
   Genes: 1162285.3.1746_6.peg

4. CTP Synthase (Glutamine) (CTPS2), EC 6.3.4.2
   ATP + L-glutamine + H2O + UTP → ADP + CTP + L-glutamate + 2 H+ + phosphate  (cytoplasm)
   Genes: 1162285.3.3512_19.peg

5. dihydoorotic acid dehydrogenase (quinone8) (DHORD2), EC 1.3.5.2
   (S)-dihydroorotate + Ubiquinone-8 → Orotate + Ubiquinol-8  (cytoplasm)
   Genes: 1162285.3.681_7.peg

6. Orotidine-5-phosphate pyrophosphate phosphoribosyltransferase (OROTPT), EC 2.4.2.10
   Orotate + 5-Phospho-alpha-D-ribose 1-diphosphate → Orotidine 5-phosphate + Diphosphate  (cytoplasm)
   Genes: 1162285.3.1402_13.peg

7. Orotidine-5-Phosphate Decarboxylase (OMPDC), EC 4.1.1.23
   H+ + Orotidine 5-phosphate → CO2 + UMP  (cytoplasm)
   Genes: 1162285.3.1742_14.peg

8. dihydroorotic acid (menaquinone-8) (DHORD5), EC 1.3.5.2
   (S)-dihydroorotate + Menaquinone 8 → Menaquinol 8 + Orotate  (cytoplasm)
   Genes: 1162285.3.681_7.peg

9. Uridine Kinase (ATP:Uridine) (URIK1), EC 2.7.1.213, 2.7.1.48
   ATP + Uridine → ADP + H+ + UMP  (cytoplasm)
   Genes: UUI_RS0120795

10. uridine kinase (GTP:Uridine) (URIK2), EC 2.7.1.48
   GTP + Uridine → GDP + H+ + UMP  (cytoplasm)
   Genes: UUI_RS0120795

11. uridine kinase (ITP:Uridine) (URIK3), EC 2.7.1.48
   ITP(3-) + Uridine → H+ + IDP(3-) + UMP  (cytoplasm)
   Genes: UUI_RS0120795

12. yUMP synthetase (YUMPS), EC 4.2.1.70
   alpha-D-Ribose 5-phosphate + uracil ⇌ H2O + Pseudouridine 5-phosphate  (cytoplasm)
   Genes: (UUI_RS0111915 and UUI_RS0110075) or unknown genes and UUI_RS0117700 and UUI_RS0108155 and UUI_RS0115900 and unknown gene)

Genes: 1162285.3.1747_5.peg, 1162285.3.1743_1.peg, 1162285.3.1744_4.peg, 1162285.3.3512_19.peg, 1162285.3.681_7.peg, 1162285.3.1746_6.peg, 1162285.3.1742_14.peg, 1162285.3.1402_13.peg, UUI_RS0120795, UUI_RS0111915, UUI_RS0110075, UUI_RS0117700, UUI_RS0108155, UUI_RS0115900